Membrane Lipid Metabolism in an organism or community that the file does not name
Subsystem of draft (petemeng/metagenomics-best-practices), a genome-scale metabolic model of an organism or community that the file does not name. It holds 18 reactions and 2 genes.
The model file names no subsystems; reactions are grouped by the subsystem or pathway that their identifiers have in BiGG, VMH, KEGG or MetaCyc, so a group may be only a fragment of its pathway.

1. Acetyl-CoA acyltransferase (hexadecanoyl-CoA), (r)
   3-Oxooctadecanoyl-CoA + Coenzyme A ⇌ Acetyl-CoA + Palmitoyl-CoA (n-C16:0CoA)  (cytosol)

2. Acetyl-CoA C-acetyltransferase, EC 2.3.1.9
   2 Acetyl-CoA ⇌ Acetoacetyl-CoA + Coenzyme A  (cytosol)
   Genes: SGB_008__k141_18066_3

3. 3-hydroxyacyl-CoA dehydrogenase (acetoacetyl-CoA), EC 1.1.1.35
   Acetoacetyl-CoA + H+ + Nicotinamide adenine dinucleotide - reduced ⇌ (S)-3-Hydroxybutanoyl-CoA + Nicotinamide adenine dinucleotide  (cytosol)
   Genes: SGB_008__k141_1039_3

4. Acetyl-CoA C-acyltransferase (tetradecanoyl-CoA) (r), EC 2.3.1.155, 2.3.1.16, 2.3.1.9
   Acetyl-CoA + Tetradecanoyl-CoA (n-C14:0CoA) ⇌ 3-Oxohexadecanoyl-CoA + Coenzyme A  (cytosol)

5. 3-hydroxyacyl-CoA dehydrogenase (3-oxohexadecanoyl-CoA), EC 1.1.1.211, 1.1.1.35
   3-Oxohexadecanoyl-CoA + H+ + Nicotinamide adenine dinucleotide - reduced ⇌ (S)-3-Hydroxyhexadecanoyl-CoA + Nicotinamide adenine dinucleotide  (cytosol)
   Genes: SGB_008__k141_1039_3

6. 3-hydroxyacyl-CoA dehydratase (3-hydroxyhexadecanoyl-CoA), EC 4.2.1.17, 4.2.1.74
   (S)-3-Hydroxyhexadecanoyl-CoA ⇌ H2O + Trans-Hexadec-2-enoyl-CoA  (cytosol)

7. Acyl-CoA dehydrogenase (hexadecanoyl-CoA), EC 1.3.3.6, 1.3.8.7, 1.3.8.8, 1.3.8.9, 1.3.99.-, 1.3.99.3
   Flavin adenine dinucleotide oxidized + Palmitoyl-CoA (n-C16:0CoA) ⇌ Flavin adenine dinucleotide reduced + Trans-Hexadec-2-enoyl-CoA  (cytosol)

8. Acetyl-CoA C-acyltransferase (3-oxovaleryl-CoA)
   Acetyl-CoA + Propanoyl-CoA ⇌ 3-Ocopentanoyl-CoA + Coenzyme A  (cytosol)

9. 3-hydroxyacyl-CoA dehydrogenase (3-hydroxyacyl-CoA dehydrogenase (3-oxovaleryl-CoA))
   3-Ocopentanoyl-CoA + H+ + Nicotinamide adenine dinucleotide - reduced ⇌ 3-Hydroxypentoyl-CoA + Nicotinamide adenine dinucleotide  (cytosol)
   Genes: SGB_008__k141_1039_3

10. Acyl-CoA dehydrogenase (butanoyl-CoA), EC 1.3.3.6, 1.3.8.1, 1.3.8.7, 1.3.99.-, 1.3.99.3
   Butanoyl-CoA + Flavin adenine dinucleotide oxidized → Crotonoyl-CoA + Flavin adenine dinucleotide reduced  (cytosol)

11. Acyl-CoA dehydrogenase (octadecanoyl-CoA)
   Flavin adenine dinucleotide oxidized + Stearoyl-CoA (n-C18:0CoA) ⇌ Flavin adenine dinucleotide reduced + Trans-Octadec-2-enoyl-CoA  (cytosol)

12. 3-hydroxyacyl-CoA dehydratase (3-hydroxyoctadecanoyl-CoA), EC 4.2.1.134, 4.2.1.17
   (S)-3-Hydroxyoctadecanoyl-CoA ⇌ H2O + Trans-Octadec-2-enoyl-CoA  (cytosol)

13. 3-hydroxyacyl-CoA dehydrogenase (3-oxohexanoyl-CoA), EC 1.1.1.211, 1.1.1.35
   3-Oxohexanoyl-CoA + H+ + Nicotinamide adenine dinucleotide - reduced ⇌ (S)-3-Hydroxyhexanoyl-CoA + Nicotinamide adenine dinucleotide  (cytosol)
   Genes: SGB_008__k141_1039_3

14. 3-hydroxyacyl-CoA dehydrogenase (3-oxooctanoyl-CoA), EC 1.1.1.211, 1.1.1.35
   3-Oxooctanoyl-CoA + H+ + Nicotinamide adenine dinucleotide - reduced ⇌ (S)-3-Hydroxyoctanoyl-CoA + Nicotinamide adenine dinucleotide  (cytosol)
   Genes: SGB_008__k141_1039_3

15. 3-hydroxyacyl-CoA dehydrogenase (3-oxodecanoyl-CoA), EC 1.1.1.211, 1.1.1.35
   3-Oxodecanoyl-CoA + H+ + Nicotinamide adenine dinucleotide - reduced ⇌ (S)-3-Hydroxydecanoyl-CoA + Nicotinamide adenine dinucleotide  (cytosol)
   Genes: SGB_008__k141_1039_3

16. 3-hydroxyacyl-CoA dehydrogenase (3-oxododecanoyl-CoA), EC 1.1.1.211, 1.1.1.35
   3-Oxododecanoyl-CoA + H+ + Nicotinamide adenine dinucleotide - reduced ⇌ (S)-3-Hydroxydodecanoyl-CoA + Nicotinamide adenine dinucleotide  (cytosol)
   Genes: SGB_008__k141_1039_3

17. 3-hydroxyacyl-CoA dehydrogenase (3-oxotetradecanoyl-CoA), EC 1.1.1.211, 1.1.1.35
   3-Oxotetradecanoyl-CoA + H+ + Nicotinamide adenine dinucleotide - reduced ⇌ (S)-3-Hydroxytetradecanoyl-CoA + Nicotinamide adenine dinucleotide  (cytosol)
   Genes: SGB_008__k141_1039_3

18. 3-hydroxyacyl-CoA dehydrogenase (3-oxooctadecanoyl-CoA), peroxisomal, EC 1.1.1.35
   3-Oxooctadecanoyl-CoA + H+ + Nicotinamide adenine dinucleotide - reduced ⇌ (S)-3-Hydroxyoctadecanoyl-CoA + Nicotinamide adenine dinucleotide  (cytosol)
   Genes: SGB_008__k141_1039_3